Lactobacillus salivarius strain KLA003 (Tjmoutinho/Lactobacillus): Primary bile acid biosynthesis
Organism: Ligilactobacillus salivarius
8 reactions and 4 genes.
The model file names no subsystems; reactions are grouped by the subsystem or pathway that their identifiers have in BiGG, VMH, KEGG or MetaCyc, so a group may be only a fragment of its pathway.

1. chenodeoxycholoyltaurine amidohydrolase (rxn02796_c), EC 3.5.1.24, 3.5.1.74
   H2O + Taurochenodeoxycholate <=> Taurine + Chenodiol  (cytosol)
   Genes: 1624__SBML_DOTSSBML_DOT__peg_._1524 or 1624__SBML_DOTSSBML_DOT__peg_._960

2. Taurocholate amidohydrolase (rxn02015_c), EC 3.5.1.24
   H2O + Taurocholate <=> Taurine + Cholate  (cytosol)
   Genes: 1624__SBML_DOTSSBML_DOT__peg_._1524 or 1624__SBML_DOTSSBML_DOT__peg_._960

3. Glycocholate amidohydrolase (rxn04068_c), EC 3.5.1.24
   H2O + Glycocholate <=> Glycine + Cholate  (cytosol)
   Genes: 1624__SBML_DOTSSBML_DOT__peg_._1524 or 1624__SBML_DOTSSBML_DOT__peg_._960

4. Glycochenodeoxycholate amidohydrolase (rxn02795_c), EC 3.5.1.24
   H2O + Glycochenodeoxycholate <=> Glycine + Chenodiol  (cytosol)
   Genes: 1624__SBML_DOTSSBML_DOT__peg_._1524 or 1624__SBML_DOTSSBML_DOT__peg_._960

5. 3alpha,7alpha,12alpha-trihydroxy-5beta-cholanoyl-CoA:propanoyl-CoA C-acyltransferase (rxn02639_c), EC 2.3.1.176
   Propionyl-CoA + Choloyl-CoA <=> CoA + 3alpha,7alpha,12alpha-Trihydroxy-5beta-24-oxocholestanoyl-CoA  (cytosol)
   Genes: 1624__SBML_DOTSSBML_DOT__peg_._1521

6. 3alpha,7alpha,12alpha,24-tetrahydroxy-5beta-cholestanoyl-CoA:NAD+ oxidoreductase (rxn03289_c), EC 1.1.1.35
   NAD + 3alpha,7alpha,12alpha,24-Tetrahydroxy-5beta-cholestanoyl-CoA <=> NADH + H+ + 3alpha,7alpha,12alpha-Trihydroxy-5beta-24-oxocholestanoyl-CoA  (cytosol)
   Genes: 1624__SBML_DOTSSBML_DOT__peg_._1980

7. 3alpha,7alpha,24-trihydroxy-5beta-cholestanoyl-CoA:NAD+ oxidoreductase (rxn03287_c), EC 1.1.1.35
   NAD + 3alpha,7alpha,24-Trihydroxy-5beta-cholestanoyl-CoA <=> NADH + H+ + 3alpha,7alpha-Dihydroxy-5beta-24-oxocholestanoyl-CoA  (cytosol)
   Genes: 1624__SBML_DOTSSBML_DOT__peg_._1980

8. Propanoyl-CoA:acetyl-CoA C-acyltransferase (rxn14138_c), EC 2.3.1.176
   Propionyl-CoA + Chenodeoxycholoyl-CoA <=> CoA + 3alpha,7alpha-Dihydroxy-5beta-24-oxocholestanoyl-CoA  (cytosol)
   Genes: 1624__SBML_DOTSSBML_DOT__peg_._1521

Genes: 1624__SBML_DOTSSBML_DOT__peg_._1524, 1624__SBML_DOTSSBML_DOT__peg_._960, 1624__SBML_DOTSSBML_DOT__peg_._1521, 1624__SBML_DOTSSBML_DOT__peg_._1980